Carter_MODEL (jplfaria/play): Folate biosynthesis
Organism: an organism or community that the file does not name
10 reactions.
The model file names no subsystems; reactions are grouped by the subsystem or pathway that their identifiers have in BiGG, VMH, KEGG or MetaCyc, so a group may be only a fragment of its pathway.

1. GTP 7,8-8,9-dihydrolase (R00428)
   GTP + H2O <-> Formamidopyrimidine nucleoside triphosphate  (c)

2. Formamidopyrimidine nucleoside triphosphate 7,8-8,9-dihydrolase (R05046)
   Formamidopyrimidine nucleoside triphosphate + H2O <-> 2,5-Diaminopyrimidine nucleoside triphosphate + Formate  (c)

3. GTP 7,8-8,9-dihydrolase (R05048)
   2,5-Diaminopyrimidine nucleoside triphosphate <-> 2,5-Diamino-6-(5'-triphosphoryl-3',4'-trihydroxy-2'-oxopentyl)- amino-4-oxopyrimidine  (c)

4. 2-Amino-4-hydroxy-6-(erythro-1,2,3-trihydroxypropyl) (R04639)
   7,8-Dihydroneopterin 3'-triphosphate + H2O <-> 2,5-Diamino-6-(5'-triphosphoryl-3',4'-trihydroxy-2'-oxopentyl)- amino-4-oxopyrimidine  (c)

5. 2-Amino-4-hydroxy-6-(erythro-1,2,3-trihydroxypropyl) (R04620)
   7,8-Dihydroneopterin 3'-triphosphate + 3 H2O <-> Dihydroneopterin + 3 Phosphate  (c)

6. 2-Amino-4-hydroxy-6-(D-erythro-1,2,3-trihydroxypropyl)-7,8- (R03504)
   Dihydroneopterin <-> Glycolaldehyde + 6-hydroxymethyl dihydropterin  (c)

7. 2-Amino-4-hydroxy-6-hydroxymethyl-7,8-dihydropteridine:4- (R03066)
   6-hydroxymethyl dihydropterin + ABEE <-> Dihydropteroate + H2O  (c)

8. 2-Amino-4-hydroxy-6-hydroxymethyl-7,8-dihydropteridine- (R03067)
   2-Amino-4-hydroxy-6-hydroxymethyl-7-8-dihydropteridinediphosphate + ABEE <-> PPi + Dihydropteroate  (c)

9. 7,8-dihydropteroate:L-glutamate ligase (ADP-forming) (R02237)
   ATP + Dihydropteroate + L-Glutamate <-> ADP + Phosphate + Dihydrofolate  (c)

10. ATP:2-amino-4-hydroxy-6-hydroxymethyl-7,8-dihydropteridine (R03503)
   ATP + 6-hydroxymethyl dihydropterin <-> AMP + 2-Amino-4-hydroxy-6-hydroxymethyl-7-8-dihydropteridinediphosphate  (c)